A KEGG organism pathway
Organism: Microbacterium sp. CGR1 (Prokaryotes > Bacteria > Actinomycetota > Microbacterium)
Genes are placed on KEGG's reference pathway by orthology. The organism may not use every step.

Genes
* AKG07_06765: DNA repair protein [K10979]
* AKG07_06770: ATP-dependent DNA ligase [K01971; EC 6.5.1.1]

The pathway described above: Non-homologous end-joining - Microbacterium sp. CGR1
KEGG pathway mim03450
Class: Genetic Information Processing > Replication and repair

Nonhomologous end joining (NHEJ) eliminates DNA double-strand breaks (DSBs) by direct ligation. NHEJ involves binding of the KU heterodimer to double-stranded DNA ends, recruitment of DNA-PKcs (MRX complex in yeast), processing of ends, and recruitment of the DNA ligase IV (LIG4)-XRCC4 complex, which brings about ligation. A recent study shows that bacteria accomplish NHEJ using just two proteins (Ku and DNA ligase), whereas eukaryotes require many factors. NHEJ repairs DSBs at all stages of the cell cycle, bringing about the ligation of two DNA DSBs without the need for sequence homology, and so is error-prone.
